Cardiolipin Biosynthesis CL(10:0/13:0/a-15:0/22:0) (SMP0177205)

Organism: Homo sapiens
Category: Metabolic

Summary:
Cardiolipin (CL) is an important component of the inner mitochondrial membrane where it constitutes about 20% of the total lipid composition. It is essential for the optimal function of numerous enzymes that are involved in mitochondrial energy metabolism (Wikipedia). Cardiolipin biosynthesis occurs mainly in the mitochondria, but there also exists an alternative synthesis route for CDP-diacylglycerol that takes place in the endoplasmic reticulum. This second route may supplement this pathway. All membrane-localized enzymes are coloured dark green in the image. First, dihydroxyacetone phosphate (or glycerone phosphate) from glycolysis is used by the cytosolic enzyme glycerol-3-phosphate dehydrogenase [NAD(+)] to synthesize sn-glycerol 3-phosphate. Second, the mitochondrial outer membrane enzyme glycerol-3-phosphate acyltransferase esterifies an acyl-group to the sn-1 position of sn-glycerol 3-phosphate to form 1-acyl-sn-glycerol 3-phosphate (lysophosphatidic acid or LPA). Third, the enzyme 1-acyl-sn-glycerol-3-phosphate acyltransferase converts LPA into phosphatidic acid (PA or 1,2-diacyl-sn-glycerol 3-phosphate) by esterifying an acyl-group to the sn-2 position of the glycerol backbone. PA is then transferred to the inner mitochondrial membrane to continue cardiolipin synthesis. Fourth, magnesium-dependent phosphatidate cytidylyltransferase catalyzes the conversion of PA into CDP-diacylglycerol. Fifth, CDP-diacylglycerol--glycerol-3-phosphate 3-phosphatidyltransferase synthesizes phosphatidylglycerophosphate (PGP). Sixth, phosphatidylglycerophosphatase and protein-tyrosine phosphatase dephosphorylates PGP to form phosphatidylglycerol (PG). Last, cardiolipin synthase catalyzes the synthesis of cardiolipin by transferring a phosphatidyl group from a second CDP-diacylglycerol to PG. It requires a divalent metal cation cofactor.

Reactions among these elements:
1. Dihydroxyacetone phosphate + NADH => Glycerol 3-phosphate + NAD; enzyme: Glycerol-3-phosphate dehydrogenase [NAD(+)], cytoplasmic (GPD1)
2. Decanoyl-CoA + Glycerol 3-phosphate => Coenzyme A + LysoPA(10:0/0:0); enzyme: Glycerol-3-phosphate acyltransferase (GPAM), glycerol-3-phosphate acyltransferase
3. LysoPA(10:0/0:0) + Tridecanoyl-CoA => Coenzyme A + PA(10:0/13:0); enzyme: 1-Acyl-sn-glycerol-3-phosphate acyltransferase epsilon

Proteins:
Glycerol-3-phosphate dehydrogenase [NAD(+)], cytoplasmic (GPD1, P21695); 1-Acyl-sn-glycerol-3-phosphate acyltransferase epsilon (AGPAT5, Q9NUQ2); Phosphatidate cytidylyltransferase 2 (CDS2, O95674); CDP-diacylglycerol--glycerol-3-phosphate 3-phosphatidyltransferase, mitochondrial (PGS1, Q32NB8); Phosphatidylglycerophosphatase and protein-tyrosine phosphatase 1 (PTPMT1, Q8WUK0); Cardiolipin synthase (CRLS1, Q9UJA2); Glycerol-3-phosphate acyltransferase

Genes in the diagram:
GPAM

Metabolites:
Coenzyme A; Cytidine monophosphate; Cytidine triphosphate; Decanoyl-CoA; Dihydroxyacetone phosphate; Glycerol 3-phosphate; Hydrogen Ion; LysoPA(10:0/0:0); NAD; NADH; PA(10:0/13:0); PG(16:0/16:0); Phosphate; Pyrophosphate; Tridecanoyl-CoA; Water

References:
PMID 16678169, PMID 21173190, PMID 22409430, PMID 16460752, PMID 24549054, PMID 7772607, PMID 14702039, PMID 17974005